Pathway: Lysine degradation - Cereibacter sphaeroides ATCC 17025
KEGG pathway rsq00310
Organism: Cereibacter sphaeroides ATCC 17025 (Prokaryotes > Bacteria > Alphaproteobacteria > Cereibacter)
Genes are placed on KEGG's reference pathway by orthology. The organism may not use every step.
Class: Metabolism > Amino acid metabolism

[Reactions]
5-Oxopentanoate <=> Glutarate. 5-Oxopentanoate + NAD+ + H2O <=> Glutarate + NADH + H+ (R02401, EC 1.2.1.20). Catalysed by succinate-semialdehyde dehydrogenase / glutarate-semialdehyde dehydrogenase: Rsph17025_0213.
(S)-2-Hydroxyglutarate => 2-Oxoglutarate. (S)-2-Hydroxyglutarate + Quinone <=> 2-Oxoglutarate + Hydroquinone (R12217, EC 1.1.5.13). Catalysed by (S)-2-hydroxyglutarate dehydrogenase: Rsph17025_2390.
Glutarate => Glutaryl-CoA. Glutarate + Succinyl-CoA <=> Glutaryl-CoA + Succinate (R13035, EC 2.8.3.-). Catalysed by glutaryl-CoA transferase: Rsph17025_0061.
Glutaryl-CoA => Crotonoyl-CoA. Glutaryl-CoA + Electron-transferring flavoprotein <=> Crotonoyl-CoA + Reduced electron-transferring flavoprotein + CO2 (R02488, EC 1.3.8.6). Catalysed by glutaryl-CoA dehydrogenase: Rsph17025_2728.
Crotonoyl-CoA => (S)-3-Hydroxybutanoyl-CoA. (S)-3-Hydroxybutanoyl-CoA <=> Crotonoyl-CoA + H2O (R03026, EC 4.2.1.17). Catalysed by 3-hydroxyacyl-CoA dehydrogenase / enoyl-CoA hydratase / 3-hydroxybutyryl-CoA epimerase: Rsph17025_2296.
(S)-3-Hydroxybutanoyl-CoA <=> Acetoacetyl-CoA. (S)-3-Hydroxybutanoyl-CoA + NAD+ <=> Acetoacetyl-CoA + NADH + H+ (R01975, EC 1.1.1.35). Catalysed by 3-hydroxyacyl-CoA dehydrogenase / enoyl-CoA hydratase / 3-hydroxybutyryl-CoA epimerase: Rsph17025_2296.
Acetoacetyl-CoA => Acetyl-CoA. 2 Acetyl-CoA <=> CoA + Acetoacetyl-CoA (R00238, EC 2.3.1.9). Catalysed by acetyl-CoA C-acetyltransferase: Rsph17025_0012, Rsph17025_2466, Rsph17025_2295, Rsph17025_3940.
L-Pipecolate => (S)-2,3,4,5-Tetrahydropyridine-2-carboxylate. (S)-2,3,4,5-Tetrahydropyridine-2-carboxylate <=> L-Pipecolate (R08414). Catalysed by L-pipecolate oxidase: Rsph17025_4014.
L-2-Aminoadipate 6-semialdehyde <=> L-2-Aminoadipate (R13037). Catalysed by L-aminoadipate-semialdehyde dehydrogenase: Rsph17025_2725.
[Dihydrolipoyllysine-residue succinyltransferase] S-glutaryldihydrolipoyllysine => Glutaryl-CoA. Glutaryl-CoA + Enzyme N6-(dihydrolipoyl)lysine <=> CoA + [Dihydrolipoyllysine-residue succinyltransferase] S-glutaryldihydrolipoyllysine (R02571, EC 2.3.1.61). Catalysed by 2-oxoglutarate dehydrogenase E2 component (dihydrolipoamide succinyltransferase): Rsph17025_0076.
Enzyme N6-(dihydrolipoyl)lysine => Enzyme N6-(lipoyl)lysine. Enzyme N6-(dihydrolipoyl)lysine + NAD+ <=> Enzyme N6-(lipoyl)lysine + NADH + H+ (R07618, EC 1.8.1.4). Catalysed by dihydrolipoyl dehydrogenase: Rsph17025_1847, Rsph17025_0074.
L-Lysine <=> (3S)-3,6-Diaminohexanoate (R00461, EC 5.4.3.2). Catalysed by lysine 2,3-aminomutase: Rsph17025_3212.
(S)-5-Amino-3-oxohexanoic acid => Acetoacetate + L-3-Aminobutyryl-CoA. (S)-5-Amino-3-oxohexanoic acid + Acetyl-CoA <=> L-3-Aminobutyryl-CoA + Acetoacetate (R10564, EC 2.3.1.247). Catalysed by 3-keto-5-aminohexanoate cleavage enzyme: Rsph17025_3412.
L-Lysine => N6-(L-1,3-Dicarboxypropyl)-L-lysine. N6-(L-1,3-Dicarboxypropyl)-L-lysine + NAD+ + H2O <=> L-Lysine + 2-Oxoglutarate + NADH + H+ (R00715, EC 1.5.1.7). Catalysed by saccharopine dehydrogenase (NAD+, L-lysine forming): Rsph17025_2942.
D-Lysine <=> 6-Amino-2-oxohexanoate. D-Lysine + 2-Oxo acid <=> 6-Amino-2-oxohexanoate + D-Amino acid (R02851, EC 2.6.1.21). Catalysed by D-alanine transaminase: Rsph17025_2484.
4-Trimethylammoniobutanal => 4-Trimethylammoniobutanoate. 4-Trimethylammoniobutanal + NAD+ + H2O <=> 4-Trimethylammoniobutanoate + NADH + H+ (R03283, EC 1.2.1.3). Catalysed by aldehyde dehydrogenase (NAD+): Rsph17025_3348, Rsph17025_2910.
